Membrane Metabolism in an organism or community that the file does not name
Subsystem of AA5 (Toepfer-Lab/C7-maize-syncom), a genome-scale metabolic model of an organism or community that the file does not name. It holds 12 reactions and 3 genes.
The model file names no subsystems; reactions are grouped by the subsystem or pathway that their identifiers have in BiGG, VMH, KEGG or MetaCyc, so a group may be only a fragment of its pathway.

reaction | equation | compartment | EC | gene rule | PMID
FACOALPHDCA | ATP + CoA + Phenol palmitic acid ⇌ AMP + Phenol palmitic coenzyme A + Diphosphate | cytosol | - | - | -
FASm220 | Arachidic acid + 3 H+ + (S)-Methylmalonyl-CoA + 2 NADPH → CO2 + CoA + H2O + Methyl behenic acid + 2 NADP+ | cytosol | - | WP_079242470.1 | -
FASm240 | 3 H+ + Methyl behenic acid + (S)-Methylmalonyl-CoA + 2 NADPH → CO2 + CoA + Dimethyl lignoceric acid + H2O + 2 NADP+ | cytosol | - | WP_079242470.1 | -
FASm260 | Dimethyl lignoceric acid + 3 H+ + (S)-Methylmalonyl-CoA + 2 NADPH → CO2 + CoA + H2O + 2 NADP+ + Tri-methyl hexacosanoate | cytosol | - | WP_079242470.1 | -
FASm280 | 3 H+ + (S)-Methylmalonyl-CoA + 2 NADPH + Tri-methyl hexacosanoate → CO2 + CoA + H2O + 2 NADP+ + Tetra-methyl octacosanoate | cytosol | - | WP_079242470.1 | -
PPDIMAS | 2 H+ + Phenolphtiocerol + 2 Tetra-methyl octacosanoate → 2 H2O + Phenol phthiocerol dimycocerosate (Mtb) | cytosol | - | - | -
GGLUCT2 | 5 L Glutamyl L alanine → 5-Oxoproline + L-Alanine | cytosol | - | - | -
MCBTS3 | ATP + (R)-3-Hydroxybutanoate + 2 L-Lysine + 2 NADP+ + 3.5 O2 + Octanoyl-CoA (n-C8:0CoA) + Salicylate + L-Serine → ADP + Carboxymycobactin T (R=8 carbon, final carbon is carboxyl group) + CO2 + CoA + 5 H2O + 2 H+ + 2 NADPH + Phosphate | cytosol | - | WP_079243790.1 | -
PREPTHS2 | 14 H+ + 2 Malonyl CoA + 2 (S)-Methylmalonyl-CoA + 10 NADPH + Phenol palmitic acid ACP → 2 CO2 + 4 CoA + 5 H2O + 10 NADP+ + Phenolic phthiocerol precursor bound ACP | cytosol | - | WP_079242470.1 or WP_079242471.1 | -
PREPPACPH | H2O + Phenolic phthiocerol precursor bound ACP → Acyl carrier protein + H+ + Phenolic phthiocerol precursor | cytosol | - | - | -
PHTHDLS2 | H+ + Phenolic phthiocerol precursor → CO2 + Phenolic phthiodiolone | cytosol | - | - | -
PHTHS2 | S-Adenosyl-L-methionine + NADPH + Phenolic phthiodiolone → S-Adenosyl-L-homocysteine + NADP+ + Phenolphtiocerol | cytosol | - | - | -